Lactobacillus plantarum strain FlyG10.1.5 (Tjmoutinho/Lactobacillus): Glutathione metabolism
Organism: Lactiplantibacillus plantarum
5 reactions and 6 genes.
The model file names no subsystems; reactions are grouped by the subsystem or pathway that their identifiers have in BiGG, VMH, KEGG or MetaCyc, so a group may be only a fragment of its pathway.

1. L-cysteinylglycine dipeptidase, EC 3.4.11.1, 3.4.11.2, 3.4.11.23
   H2O + Cys-Gly <=> Glycine + L-Cysteine  (cytosol)
   Genes: 1590_._607_._peg_._111 or 1590_._607_._peg_._1644

2. gamma-L-Glutamyl-L-cysteine:glycine ligase (ADP-forming), EC 6.3.2.3
   ATP + Glycine + gamma-Glutamylcysteine => ADP + Phosphate + GSH + H+  (cytosol)
   Genes: 1590_._607_._peg_._2394

3. Glutathione:hydrogen-peroxide oxidoreductase, EC 1.11.1.9
   H2O2 + 2 GSH => 2 H2O + Oxidized glutathione  (cytosol)
   Genes: 1590_._607_._peg_._137 or 1590_._607_._peg_._137

4. Thiosulfate:thiol sulfurtransferase, EC 2.8.1.3
   2 GSH + H2S2O3 <=> H+ + Sulfite + Oxidized glutathione + H2S  (cytosol)
   Genes: 1590_._607_._peg_._1317 or 1590_._607_._peg_._1318

5. L-Glutamate:L-cysteine gamma-ligase (ADP-forming), EC 6.3.2.2
   ATP + L-Glutamate + L-Cysteine => ADP + Phosphate + H+ + gamma-Glutamylcysteine  (cytosol)
   Genes: 1590_._607_._peg_._2394

Genes: 1590_._607_._peg_._2394, 1590_._607_._peg_._111, 1590_._607_._peg_._1644, 1590_._607_._peg_._137, 1590_._607_._peg_._1317, 1590_._607_._peg_._1318